# Lysine degradation - Chryseobacterium sp. POL2
KEGG pathway chrp00310
Organism: Chryseobacterium sp. POL2 (Prokaryotes > Bacteria > Bacteroidota > Chryseobacterium)
Derived from the reference map by orthology, which does not show that the pathway is active here.
Only part of this genome's gene assignments is listed here.
Class: Metabolism > Amino acid metabolism

[Reactions]
- [Dihydrolipoyllysine-residue succinyltransferase] S-glutaryldihydrolipoyllysine => Glutaryl-CoA. Glutaryl-CoA + Enzyme N6-(dihydrolipoyl)lysine <=> CoA + [Dihydrolipoyllysine-residue succinyltransferase] S-glutaryldihydrolipoyllysine (R02571, EC 2.3.1.61). Catalysed by 2-oxoglutarate dehydrogenase E2 component (dihydrolipoamide succinyltransferase): G6R40_00860, odhB (G6R40_14175).
- Enzyme N6-(dihydrolipoyl)lysine => Enzyme N6-(lipoyl)lysine. Enzyme N6-(dihydrolipoyl)lysine + NAD+ <=> Enzyme N6-(lipoyl)lysine + NADH + H+ (R07618, EC 1.8.1.4). Catalysed by dihydrolipoyl dehydrogenase: lpdA (G6R40_00940), lpdA (G6R40_01615).
